Pathway: Carbon fixation pathways in prokaryotes - Staphylococcus aureus subsp. aureus ST228/18583 (MRSA)
KEGG pathway sauy00720
Organism: Staphylococcus aureus subsp. aureus ST228/18583 (MRSA) (Prokaryotes > Bacteria > Bacilli > Staphylococcus)
Genes are placed on KEGG's reference pathway by orthology. The organism may not use every step.
Class: Metabolism > Energy metabolism

Carbon fixation is an important pathway for autotrophs living in various environments. Plants and cyanobacteria fix CO2 as organic compounds using solar energy mainly by the reductive pentose phosphate cycle (also called Calvin cycle, Calvin-Benson cycle, or Calvin-Benson-Bassham cycle). There are, at least, five additional carbon fixation pathways known to exist in autotrophic bacteria and archaea, which differ in reducing compounds, energy source, and oxygen sensitivity of enzymes. (i) The reductive citric acid cycle (Arnon-Buchanan cycle) is found in microaerophiles and anaerobes, such as green sulfur bacteria. In one complete turn of this cycle, four molecules of CO2 are fixed by the enzymes that are sensitive to oxygen, resulting in the production of one molecule of oxaloacetate, which is itself an intermediate of the cycle. (ii) The reductive acetyl-CoA pathway (Wood-Ljungdahl pathway) is found in strictly anaerobic bacteria and archaea (Proteobacteria, Planctomycetes, Spirochaetes, and Euryarchaeota), some of which are methane-forming. A bifunctional enzyme, carbon monoxide dehydrogenase/acetyl-CoA synthase, catalyzes the reactions from CO2 to CO and from CO2 to a methyl group, and then to generate acetyl-CoA. (iii) The 3-hydroxypropionate bicycle is found in some green non-sulphur bacteria of the family Chloroflexaceae. In one complete turn of this bicycle, three molecules of bicarbonate are converted into one molecule of pyruvate. In addition, this bicycle provides the secondary benefit of useful intermediates for biosynthesis: acetyl-CoA, glyoxylate, and succinyl-CoA. (iv) The hydroxypropionate-hydroxybutyrate cycle is found in aerobic Crenarchaeota, Acidianus, Metallosphaera, and Sulfolobales. Some of the intermediates and the carboxylation reactions are the same as in the 3-hydroxypropionate bicycle. One complete turn of this cycle generates two molecules of acetyl-CoA, one of which is reutilized in the the cycle and the other is removed for cell material biosynthesis. (v) The dicarboxylate-hydroxybutyrate cycle was named after its intermediates: succinate (a kind of dicarboxylate) and hydroxybutyrate. This cycle has been found only in Ignicoccus hospitals, a strictly anaerobic hyperthermophilic archaea. Recent genome study suggests that this cycle may exist in Desulfurococcales (to which Ignicoccus belongs) and Thermoproteales (a taxon close to the origin of archaea). The first half of the cycle, from acetyl-CoA to succinate-CoA, corresponds to the reductive citric acid cycle and the latter half of the cycle, from succinate-CoA to two molecules of acetyl-CoA, corresponds to the hydroxypropionate-hydroxybutyrate cycle.

Phosphate acetyltransferase-acetate kinase pathway, acetyl-CoA => acetate (module M00579, complete in this genome)
(1) Acetyl-CoA <=> Acetyl phosphate. Acetyl-CoA + Orthophosphate <=> CoA + Acetyl phosphate (R00230, EC 2.3.1.8). Catalysed by phosphate acetyltransferase: pta (SAI8T7_1004530).
(2) Acetyl phosphate <=> Acetate. ATP + Acetate <=> ADP + Acetyl phosphate (R00315, EC 2.7.2.1). Catalysed by acetate kinase: ackA (SAI8T7_1012500).

Reductive citrate cycle (Arnon-Buchanan cycle) (module M00173, partly present)
(1) Acetyl-CoA => Pyruvate. 2 Reduced ferredoxin + Acetyl-CoA + CO2 + 2 H+ <=> 2 Oxidized ferredoxin + Pyruvate + CoA (R01196, EC 1.2.7.11). Catalysed by 2-oxoglutarate/2-oxoacid ferredoxin oxidoreductase subunit alpha: SAI8T7_1009280; 2-oxoglutarate/2-oxoacid ferredoxin oxidoreductase subunit beta: SAI8T7_1009290.
(2) Pyruvate => Phosphoenolpyruvate. Reaction R00199 or R00206. No gene is listed for this step.
(3) Phosphoenolpyruvate => Oxaloacetate. Reaction R00345. No gene is listed for this step.
  Alternative to steps 2-3: Pyruvate => Oxaloacetate. ATP + Pyruvate + HCO3- <=> ADP + Orthophosphate + Oxaloacetate (R00344, EC 6.4.1.1). Catalysed by pyruvate carboxylase: pycA (SAI8T7_1007930).
(4) Oxaloacetate => (S)-Malate. Reaction R00342. No gene is listed for this step.
(5) (S)-Malate <=> Fumarate. (S)-Malate <=> Fumarate + H2O (R01082, EC 4.2.1.2). Catalysed by fumarate hydratase, class II: fumC (SAI8T7_1013700).
(6) Fumarate <=> Succinate. Quinone + Succinate <=> Hydroquinone + Fumarate (R02164, EC 1.3.5.1). Catalysed by succinate dehydrogenase flavoprotein subunit: sdhA (SAI8T7_1008180); succinate dehydrogenase iron-sulfur subunit: sdhB (SAI8T7_1008190); succinate dehydrogenase cytochrome b subunit: sdhC (SAI8T7_1008170).
(7) Succinate => Succinyl-CoA. ATP + Succinate + CoA <=> ADP + Orthophosphate + Succinyl-CoA (R00405, EC 6.2.1.5). Catalysed by succinyl-CoA synthetase alpha subunit: sucD (SAI8T7_1008900); succinyl-CoA synthetase beta subunit: sucC (SAI8T7_1008890).
(8) Succinyl-CoA => 2-Oxoglutarate. 2 Reduced ferredoxin + Succinyl-CoA + CO2 + 2 H+ <=> 2 Oxidized ferredoxin + 2-Oxoglutarate + CoA (R01197, EC 1.2.7.11, 1.2.7.3). Catalysed by 2-oxoglutarate/2-oxoacid ferredoxin oxidoreductase subunit alpha: SAI8T7_1009280; 2-oxoglutarate/2-oxoacid ferredoxin oxidoreductase subunit beta: SAI8T7_1009290.
(9) 2-Oxoglutarate => Isocitrate. Isocitrate + NADP+ <=> 2-Oxoglutarate + CO2 + NADPH + H+ (R00267, EC 1.1.1.42). Catalysed by isocitrate dehydrogenase: icd (SAI8T7_1012350).
(10) Isocitrate => cis-Aconitate. Isocitrate <=> cis-Aconitate + H2O (R01900, EC 4.2.1.3). Catalysed by aconitate hydratase A / 2-methylisocitrate dehydratase: acnA (SAI8T7_1009700).
(11) cis-Aconitate => Citrate. Citrate <=> cis-Aconitate + H2O (R01325, EC 4.2.1.3). Catalysed by aconitate hydratase A / 2-methylisocitrate dehydratase: acnA.
(12) Citrate => (3S)-Citryl-CoA. Reaction R01322. No gene is listed for this step.
(13) (3S)-Citryl-CoA => Oxaloacetate + Acetyl-CoA. Reaction R00354. No gene is listed for this step.

Further reactions
  Acetyl-CoA => Malonyl-CoA. ATP + Acetyl-CoA + HCO3- <=> ADP + Orthophosphate + Malonyl-CoA (R00742, EC 6.4.1.2). Catalysed by acetyl-CoA carboxylase, biotin carboxylase subunit: accC (SAI8T7_1011090), SAI8T7_1011680; acetyl-CoA carboxylase carboxyl transferase subunit alpha: accA (SAI8T7_1012400); acetyl-CoA carboxylase carboxyl transferase subunit beta: accD (SAI8T7_1012410); acetyl-CoA carboxylase biotin carboxyl carrier protein: accB (SAI8T7_1011100).
  Acetoacetyl-CoA => Acetyl-CoA. 2 Acetyl-CoA <=> CoA + Acetoacetyl-CoA (R00238, EC 2.3.1.9). Catalysed by acetyl-CoA C-acetyltransferase: SAI8T7_1002720, SAI8T7_1004460.
  Formate + Tetrahydrofolate => 10-Formyltetrahydrofolate. Tetrahydrofolate + Formate + ATP <=> ADP + Orthophosphate + 10-Formyltetrahydrofolate (R00943, EC 6.3.4.3). Catalysed by formate--tetrahydrofolate ligase: fhs (SAI8T7_1012700).
  10-Formyltetrahydrofolate => 5,10-Methenyltetrahydrofolate. 5,10-Methenyltetrahydrofolate + H2O <=> 10-Formyltetrahydrofolate + H+ (R01655, EC 3.5.4.9). Catalysed by methylenetetrahydrofolate dehydrogenase (NADP+) / methenyltetrahydrofolate cyclohydrolase: folD (SAI8T7_1007530).
  5,10-Methenyltetrahydrofolate => 5,10-Methylenetetrahydrofolate. 5,10-Methylenetetrahydrofolate + NADP+ <=> 5,10-Methenyltetrahydrofolate + NADPH (R01220, EC 1.5.1.5). Catalysed by methylenetetrahydrofolate dehydrogenase (NADP+) / methenyltetrahydrofolate cyclohydrolase: folD.
  Acetate => Acetyl-CoA. ATP + Acetate + CoA <=> AMP + Diphosphate + Acetyl-CoA (R00235, EC 6.2.1.1). Catalysed by acetyl-CoA synthetase: acsA (SAI8T7_1012710), SAI8T7_1019460.

Modules complete in this genome
  Phosphate acetyltransferase-acetate kinase pathway, acetyl-CoA => acetate (M00579)
